One subsystem of Mus musculus (SchroederLabWSU/ecMMU1868-TPS), a genome-scale metabolic model of Mus musculus: 8 reactions and 6 genes.

1. Desmosterol Reductase
   Desmosterol + H+ + NADPH -> Cholesterol + NADP+  (endoplasmic_reticulum)
   Genes: Dhcr24

2. Mevalonate kinase  atp, EC 2.7.1.36
   ATP + (R)-Mevalonate -> (R)-5-Phosphonatomevalonate + ADP + H+  (cytoplasm)
   Genes: Mvk
   Rhea 17065, 17066; KEGG R02245; MetaNetX MNXR101495

3. Phosphomevalonate kinase, EC 2.7.4.2
   (R)-5-Phosphonatomevalonate + ATP -> (R)-5-Diphosphomevalonate + ADP  (cytoplasm)
   Genes: Pmvk
   Rhea 16341, 16342; KEGG R03245; MetaNetX MNXR103043

4. Diphosphomevalonate decarboxylase, EC 4.1.1.33
   (R)-5-Diphosphomevalonate + ATP -> ADP + CO2 + Isopentenyl Diphosphate + Orthophosphate  (cytoplasm)
   Genes: Mvd
   Rhea 23732, 23733; KEGG R01121; MetaNetX MNXR97776

5. Isopentenyl-diphosphate D-isomerase, EC 5.3.3.2
   Isopentenyl Diphosphate -> Dimethylallyl Diphosphate  (cytoplasm)
   Genes: Idi1
   Rhea 23284, 23285; KEGG R01123; MetaNetX MNXR100796

6. Isopentenyl-diphosphate D-isomerase (reversible), EC 5.3.3.2
   Dimethylallyl Diphosphate -> Isopentenyl Diphosphate  (cytoplasm)
   Genes: Idi1
   Rhea 23284, 23285; KEGG R01123; MetaNetX MNXR100796

7. Isopentenyl-diphosphate D-isomerase, EC 5.3.3.2
   Isopentenyl Diphosphate -> Dimethylallyl Diphosphate  (cytoplasm)
   Genes: Idi2
   Rhea 23284, 23285; KEGG R01123; MetaNetX MNXR100796

8. Isopentenyl-diphosphate D-isomerase (reversible), EC 5.3.3.2
   Dimethylallyl Diphosphate -> Isopentenyl Diphosphate  (cytoplasm)
   Genes: Idi2
   Rhea 23284, 23285; KEGG R01123; MetaNetX MNXR100796

Genes: Mvd, Dhcr24, Idi1, Idi2, Mvk, Pmvk

Subsystem: Squalene and cholesterol synthesis